Cardiolipin Biosynthesis CL(a-13:0/a-13:0/a-13:0/20:0) (SMP0350008)

Organism: Homo sapiens
Category: Metabolite Pathway / Metabolic

Description:
Cardiolipin (CL) is an important component of the inner mitochondrial membrane where it constitutes about 20% of the total lipid composition. It is essential for the optimal function of numerous enzymes that are involved in mitochondrial energy metabolism (Wikipedia). Cardiolipin biosynthesis occurs mainly in the mitochondria, but there also exists an alternative synthesis route for CDP-diacylglycerol that takes place in the endoplasmic reticulum. This second route may supplement this pathway. All membrane-localized enzymes are coloured dark green in the image. First, dihydroxyacetone phosphate (or glycerone phosphate) from glycolysis is used by the cytosolic enzyme glycerol-3-phosphate dehydrogenase [NAD(+)] to synthesize sn-glycerol 3-phosphate. Second, the mitochondrial outer membrane enzyme glycerol-3-phosphate acyltransferase esterifies an acyl-group to the sn-1 position of sn-glycerol 3-phosphate to form 1-acyl-sn-glycerol 3-phosphate (lysophosphatidic acid or LPA). Third, the enzyme 1-acyl-sn-glycerol-3-phosphate acyltransferase converts LPA into phosphatidic acid (PA or 1,2-diacyl-sn-glycerol 3-phosphate) by esterifying an acyl-group to the sn-2 position of the glycerol backbone. PA is then transferred to the inner mitochondrial membrane to continue cardiolipin synthesis. Fourth, magnesium-dependent phosphatidate cytidylyltransferase catalyzes the conversion of PA into CDP-diacylglycerol. Fifth, CDP-diacylglycerol--glycerol-3-phosphate 3-phosphatidyltransferase synthesizes phosphatidylglycerophosphate (PGP). Sixth, phosphatidylglycerophosphatase and protein-tyrosine phosphatase dephosphorylates PGP to form phosphatidylglycerol (PG). Last, cardiolipin synthase catalyzes the synthesis of cardiolipin by transferring a phosphatidyl group from a second CDP-diacylglycerol to PG. It requires a divalent metal cation cofactor.

Reactions among these elements:
1. Dihydroxyacetone phosphate + NADH => Glycerol 3-phosphate + NAD; catalyst: Glycerol-3-phosphate dehydrogenase [NAD(+)], cytoplasmic (GPD1)
2. Anteisotridecanoyl-CoA + Glycerol 3-phosphate => Coenzyme A + LysoPA(a-13:0/0:0); catalyst: Glycerol-3-phosphate acyltransferase (GPAM)
3. LysoPA(a-13:0/0:0) + Anteisotridecanoyl-CoA => PA(a-13:0/a-13:0) + Coenzyme A; catalyst: 1-Acyl-sn-glycerol-3-phosphate acyltransferase epsilon (AGPAT5)
4. Cytidine triphosphate + PA(a-13:0/a-13:0) => Pyrophosphate + CDP-DG(a-13:0/a-13:0); catalyst: Phosphatidate cytidylyltransferase 2 (CDS2)
5. CDP-DG(a-13:0/a-13:0) + Glycerol 3-phosphate => PGP(a-13:0/a-13:0) + Cytidine monophosphate; catalyst: CDP-diacylglycerol--glycerol-3-phosphate 3-phosphatidyltransferase, mitochondrial (PGS1)

Proteins:
Glycerol-3-phosphate dehydrogenase [NAD(+)], cytoplasmic (GPD1, P21695); 1-Acyl-sn-glycerol-3-phosphate acyltransferase epsilon (AGPAT5, Q9NUQ2); Phosphatidate cytidylyltransferase 2 (CDS2, O95674); CDP-diacylglycerol--glycerol-3-phosphate 3-phosphatidyltransferase, mitochondrial (PGS1, Q32NB8); Phosphatidylglycerophosphatase and protein-tyrosine phosphatase 1 (PTPMT1, Q8WUK0); Cardiolipin synthase (CRLS1, Q9UJA2); Glycerol-3-phosphate acyltransferase

Genes in the diagram:
GPAM

Metabolites:
Anteisotridecanoyl-CoA; CDP-DG(a-13:0/a-13:0); Coenzyme A; Cytidine monophosphate; Cytidine triphosphate; Dihydroxyacetone phosphate; Glycerol 3-phosphate; Hydrogen Ion; LysoPA(a-13:0/0:0); NAD; NADH; PA(a-13:0/a-13:0); PG(16:0/16:0); PGP(a-13:0/a-13:0); Phosphate; Pyrophosphate; Water

References:
PMID 16678169, PMID 21173190, PMID 22409430, PMID 18238778, PMID 16460752, PMID 24549054, PMID 7772607, PMID 14702039, PMID 17974005